Apolipoprotein A-V (gene APOA5, UniProt Q6Q788, HMDBP10986, locus 11q23); also called Apo-AV, ApoA-V, Apolipoprotein A5, Regeneration-associated protein 3 (part 1 of 46)

Organism: Homo sapiens
Location: Secreted
General function: Involved in lipid binding
Specific function: Minor apolipoprotein mainly associated with HDL and to a lesser extent with VLDL. May also be associated with chylomicrons. Important determinant of plasma triglyceride (TG) levels by both being a potent stimulator of apo-CII lipoprotein lipase (LPL) TG hydrolysis and a inhibitor of the hepatic VLDL-TG production rate (without affecting the VLDL-apoB production rate). Activates poorly lecithin:cholesterol acyltransferase (LCAT) and does not enhance efflux of cholesterol from macrophages
Domains: Apolipoprotein (PF01442)

Associated metabolites
PC(16:0/16:0); PC(18:1(9Z)/18:1(9Z)); PC(14:0/14:0); PC(14:0/14:1(9Z)); PC(14:0/15:0); PC(14:0/16:0); PC(14:0/16:1(9Z)); PC(14:0/18:0); PC(14:0/18:1(11Z)); PC(14:0/18:1(9Z)); PC(14:0/18:2(9Z,12Z)); PC(14:0/18:3(6Z,9Z,12Z)); PC(14:0/18:3(9Z,12Z,15Z)); PC(14:0/18:4(6Z,9Z,12Z,15Z)); PC(14:0/20:0); PC(14:0/20:1(11Z)); PC(14:0/20:2(11Z,14Z)); PC(14:0/20:3(5Z,8Z,11Z)); PC(14:0/20:3(8Z,11Z,14Z)); PC(14:0/20:4(5Z,8Z,11Z,14Z)); PC(14:0/20:4(8Z,11Z,14Z,17Z)); PC(14:0/20:5(5Z,8Z,11Z,14Z,17Z)); PC(14:0/22:0); PC(14:0/22:1(13Z)); PC(14:0/22:2(13Z,16Z)); PC(14:0/22:4(7Z,10Z,13Z,16Z)); PC(14:0/22:5(4Z,7Z,10Z,13Z,16Z)); PC(14:0/22:5(7Z,10Z,13Z,16Z,19Z)); PC(14:0/22:6(4Z,7Z,10Z,13Z,16Z,19Z)); PC(14:0/24:0); PC(14:0/24:1(15Z)); PC(14:0/P-16:0); PC(14:0/P-18:0); PC(14:0/P-18:1(11Z)); PC(14:0/P-18:1(9Z)); PC(14:1(9Z)/14:0); PC(14:1(9Z)/14:1(9Z)); PC(14:1(9Z)/15:0); PC(14:1(9Z)/16:0); PC(14:1(9Z)/16:1(9Z)); PC(14:1(9Z)/18:0); PC(14:1(9Z)/18:1(11Z)); PC(14:1(9Z)/18:1(9Z)); PC(14:1(9Z)/18:2(9Z,12Z)); PC(14:1(9Z)/18:3(6Z,9Z,12Z)); PC(14:1(9Z)/18:3(9Z,12Z,15Z)); PC(14:1(9Z)/18:4(6Z,9Z,12Z,15Z)); PC(14:1(9Z)/20:0); PC(14:1(9Z)/20:1(11Z)); PC(14:1(9Z)/20:2(11Z,14Z)); PC(14:1(9Z)/20:3(5Z,8Z,11Z)); PC(14:1(9Z)/20:3(8Z,11Z,14Z)); PC(14:1(9Z)/20:4(5Z,8Z,11Z,14Z)); PC(14:1(9Z)/20:4(8Z,11Z,14Z,17Z)); PC(14:1(9Z)/20:5(5Z,8Z,11Z,14Z,17Z)); PC(14:1(9Z)/22:0); PC(14:1(9Z)/22:1(13Z)); PC(14:1(9Z)/22:2(13Z,16Z)); PC(14:1(9Z)/22:4(7Z,10Z,13Z,16Z)); PC(14:1(9Z)/22:5(4Z,7Z,10Z,13Z,16Z)); PC(14:1(9Z)/22:5(7Z,10Z,13Z,16Z,19Z)); PC(14:1(9Z)/22:6(4Z,7Z,10Z,13Z,16Z,19Z)); PC(14:1(9Z)/24:0); PC(14:1(9Z)/24:1(15Z)); PC(14:1(9Z)/P-16:0); PC(14:1(9Z)/P-18:0); PC(14:1(9Z)/P-18:1(11Z)); PC(14:1(9Z)/P-18:1(9Z)); PC(15:0/14:0); PC(15:0/14:1(9Z)); PC(15:0/15:0); PC(15:0/16:0); PC(15:0/16:1(9Z)); PC(15:0/18:0); PC(15:0/18:1(11Z)); PC(15:0/18:1(9Z)); PC(15:0/18:2(9Z,12Z)); PC(15:0/18:3(6Z,9Z,12Z)); PC(15:0/18:3(9Z,12Z,15Z)); PC(15:0/18:4(6Z,9Z,12Z,15Z)); PC(15:0/20:0); PC(15:0/20:1(11Z)); PC(15:0/20:2(11Z,14Z)); PC(15:0/20:3(5Z,8Z,11Z)); PC(15:0/20:3(8Z,11Z,14Z)); PC(15:0/20:4(5Z,8Z,11Z,14Z)); PC(15:0/20:4(8Z,11Z,14Z,17Z)); PC(15:0/20:5(5Z,8Z,11Z,14Z,17Z)); PC(15:0/22:1(13Z)); PC(15:0/22:0); PC(15:0/22:2(13Z,16Z)); PC(15:0/22:4(7Z,10Z,13Z,16Z)); PC(15:0/22:5(4Z,7Z,10Z,13Z,16Z)); PC(15:0/22:5(7Z,10Z,13Z,16Z,19Z)); PC(15:0/22:6(4Z,7Z,10Z,13Z,16Z,19Z)); PC(15:0/24:0); PC(15:0/24:1(15Z)); PC(15:0/P-16:0); PC(15:0/P-18:0); PC(15:0/P-18:1(11Z)); PC(15:0/P-18:1(9Z)); PC(16:0/14:0); PC(16:0/14:1(9Z)); PC(16:0/15:0); PC(16:0/16:1(9Z)); PC(16:0/18:0); PC(16:0/18:1(11Z)); PC(16:0/18:1(9Z)); PC(16:0/18:2(9Z,12Z)); PC(16:0/18:3(6Z,9Z,12Z)); PC(16:0/18:3(9Z,12Z,15Z)); PC(16:0/18:4(6Z,9Z,12Z,15Z)); PC(16:0/20:0); PC(16:0/20:1(11Z)); PC(16:0/20:2(11Z,14Z)); PC(16:0/20:3(5Z,8Z,11Z)); PC(16:0/20:3(8Z,11Z,14Z)); PC(16:0/20:4(5Z,8Z,11Z,14Z)); PC(16:0/20:4(8Z,11Z,14Z,17Z)); PC(16:0/20:5(5Z,8Z,11Z,14Z,17Z)); PC(16:0/22:0); PC(16:0/22:1(13Z)); PC(16:0/22:2(13Z,16Z)); PC(16:0/22:4(7Z,10Z,13Z,16Z)); PC(16:0/22:5(4Z,7Z,10Z,13Z,16Z)); PC(16:0/22:5(7Z,10Z,13Z,16Z,19Z)); PC(16:0/22:6(4Z,7Z,10Z,13Z,16Z,19Z)); PC(16:0/24:0); PC(16:0/24:1(15Z)); PC(16:0/P-16:0); PC(16:0/P-18:0); PC(16:0/P-18:1(11Z)); PC(16:0/P-18:1(9Z)); PC(16:1(9Z)/14:0); PC(16:1(9Z)/14:1(9Z)); PC(16:1(9Z)/15:0); PC(16:1(9Z)/16:0); PC(16:1(9Z)/16:1(9Z)); PC(16:1(9Z)/18:0); PC(16:1(9Z)/18:1(11Z)); PC(16:1(9Z)/18:1(9Z)); PC(16:1(9Z)/18:2(9Z,12Z)); PC(16:1(9Z)/18:3(6Z,9Z,12Z)); PC(16:1(9Z)/18:3(9Z,12Z,15Z)); PC(16:1(9Z)/18:4(6Z,9Z,12Z,15Z)); PC(16:1(9Z)/20:0); PC(16:1(9Z)/20:1(11Z)); PC(16:1(9Z)/20:2(11Z,14Z)); PC(16:1(9Z)/20:3(5Z,8Z,11Z)); PC(16:1(9Z)/20:3(8Z,11Z,14Z)); PC(16:1(9Z)/20:4(5Z,8Z,11Z,14Z)); PC(16:1(9Z)/20:4(8Z,11Z,14Z,17Z)); PC(16:1(9Z)/20:5(5Z,8Z,11Z,14Z,17Z)); PC(16:1(9Z)/22:0); PC(16:1(9Z)/22:1(13Z)); PC(16:1(9Z)/22:2(13Z,16Z)); PC(16:1(9Z)/22:4(7Z,10Z,13Z,16Z)); PC(16:1(9Z)/22:5(4Z,7Z,10Z,13Z,16Z)); PC(16:1(9Z)/22:6(4Z,7Z,10Z,13Z,16Z,19Z)); PC(16:1(9Z)/22:5(7Z,10Z,13Z,16Z,19Z)); PC(16:1(9Z)/24:0); PC(16:1(9Z)/24:1(15Z)); PC(16:1(9Z)/P-16:0); PC(16:1(9Z)/P-18:0); PC(16:1(9Z)/P-18:1(11Z)); PC(16:1(9Z)/P-18:1(9Z)); PC(18:0/14:0); PC(18:0/14:1(9Z)); PC(18:0/15:0); PC(18:0/16:0); PC(18:0/16:1(9Z)); PC(18:0/18:0); PC(18:0/18:1(11Z)); PC(18:0/18:1(9Z)); PC(18:0/18:2(9Z,12Z)); PC(18:0/18:3(6Z,9Z,12Z)); PC(18:0/18:3(9Z,12Z,15Z)); PC(18:0/18:4(6Z,9Z,12Z,15Z)); PC(18:0/20:0); PC(18:0/20:1(11Z)); PC(18:0/20:2(11Z,14Z)); PC(18:0/20:3(5Z,8Z,11Z)); PC(18:0/20:3(8Z,11Z,14Z)); PC(18:0/20:4(5Z,8Z,11Z,14Z)); PC(18:0/20:4(8Z,11Z,14Z,17Z)); PC(18:0/20:5(5Z,8Z,11Z,14Z,17Z)); PC(18:0/22:0); PC(18:0/22:1(13Z)); PC(18:0/22:2(13Z,16Z)); PC(18:0/22:4(7Z,10Z,13Z,16Z)); PC(18:0/22:5(4Z,7Z,10Z,13Z,16Z)); PC(18:0/22:5(7Z,10Z,13Z,16Z,19Z)); PC(18:0/22:6(4Z,7Z,10Z,13Z,16Z,19Z)); PC(18:0/24:0); PC(18:0/24:1(15Z)); PC(18:0/P-16:0); PC(18:0/P-18:0); PC(18:0/P-18:1(11Z)); PC(18:0/P-18:1(9Z)); PC(18:1(11Z)/14:0); PC(18:1(11Z)/14:1(9Z)); PC(18:1(11Z)/15:0); PC(18:1(11Z)/16:0); PC(18:1(11Z)/16:1(9Z)); PC(18:1(11Z)/18:0); PC(18:1(11Z)/18:1(11Z)); PC(18:1(11Z)/18:1(9Z)); PC(18:1(11Z)/18:2(9Z,12Z)); PC(18:1(11Z)/18:3(6Z,9Z,12Z)); PC(18:1(11Z)/18:3(9Z,12Z,15Z)); PC(18:1(11Z)/18:4(6Z,9Z,12Z,15Z)); PC(18:1(11Z)/20:0); PC(18:1(11Z)/20:1(11Z)); PC(18:1(11Z)/20:2(11Z,14Z)); PC(18:1(11Z)/20:3(5Z,8Z,11Z)); PC(18:1(11Z)/20:3(8Z,11Z,14Z)); PC(18:1(11Z)/20:4(5Z,8Z,11Z,14Z)); PC(18:1(11Z)/20:4(8Z,11Z,14Z,17Z)); PC(18:1(11Z)/20:5(5Z,8Z,11Z,14Z,17Z)); PC(18:1(11Z)/22:0); PC(18:1(11Z)/22:1(13Z)); PC(18:1(11Z)/22:2(13Z,16Z)); PC(18:1(11Z)/22:4(7Z,10Z,13Z,16Z)); PC(18:1(11Z)/22:5(4Z,7Z,10Z,13Z,16Z)); PC(18:1(11Z)/22:5(7Z,10Z,13Z,16Z,19Z)); PC(18:1(11Z)/22:6(4Z,7Z,10Z,13Z,16Z,19Z)); PC(18:1(11Z)/24:0); PC(18:1(11Z)/24:1(15Z)); PC(18:1(11Z)/P-16:0); PC(18:1(11Z)/P-18:0); PC(18:1(11Z)/P-18:1(11Z)); PC(18:1(11Z)/P-18:1(9Z)); PC(18:1(9Z)/14:0); PC(18:1(9Z)/14:1(9Z)); PC(18:1(9Z)/15:0); PC(18:1(9Z)/16:0); PC(18:1(9Z)/16:1(9Z)); PC(18:1(9Z)/18:0); PC(18:1(9Z)/18:1(11Z)); PC(18:1(9Z)/18:2(9Z,12Z)); PC(18:1(9Z)/18:3(6Z,9Z,12Z)); PC(18:1(9Z)/18:3(9Z,12Z,15Z)); PC(18:1(9Z)/18:4(6Z,9Z,12Z,15Z)); PC(18:1(9Z)/20:0); PC(18:1(9Z)/20:1(11Z)); PC(18:1(9Z)/20:2(11Z,14Z)); PC(18:1(9Z)/20:3(5Z,8Z,11Z)); PC(18:1(9Z)/20:3(8Z,11Z,14Z)); PC(18:1(9Z)/20:4(5Z,8Z,11Z,14Z)); PC(18:1(9Z)/20:4(8Z,11Z,14Z,17Z)); PC(18:1(9Z)/20:5(5Z,8Z,11Z,14Z,17Z)); PC(18:1(9Z)/22:0); PC(18:1(9Z)/22:1(13Z)); PC(18:1(9Z)/22:2(13Z,16Z)); PC(18:1(9Z)/22:4(7Z,10Z,13Z,16Z)); PC(18:1(9Z)/22:5(4Z,7Z,10Z,13Z,16Z)); PC(18:1(9Z)/22:5(7Z,10Z,13Z,16Z,19Z)); PC(18:1(9Z)/22:6(4Z,7Z,10Z,13Z,16Z,19Z)); PC(18:1(9Z)/24:0); PC(18:1(9Z)/24:1(15Z)); PC(18:1(9Z)/P-16:0); PC(18:1(9Z)/P-18:0); PC(18:1(9Z)/P-18:1(11Z)); PC(18:1(9Z)/P-18:1(9Z)); PC(18:2(9Z,12Z)/14:0); PC(18:2(9Z,12Z)/14:1(9Z)); PC(18:2(9Z,12Z)/15:0); PC(18:2(9Z,12Z)/16:0); PC(18:2(9Z,12Z)/16:1(9Z)); PC(18:2(9Z,12Z)/18:0); PC(18:2(9Z,12Z)/18:1(11Z)); PC(18:2(9Z,12Z)/18:1(9Z)); PC(18:2(9Z,12Z)/18:2(9Z,12Z)); PC(18:2(9Z,12Z)/20:3(5Z,8Z,11Z)); PC(18:2(9Z,12Z)/18:3(6Z,9Z,12Z)); PC(18:2(9Z,12Z)/18:3(9Z,12Z,15Z)); PC(18:2(9Z,12Z)/18:4(6Z,9Z,12Z,15Z)); PC(18:2(9Z,12Z)/20:0); PC(18:2(9Z,12Z)/20:1(11Z)); PC(18:2(9Z,12Z)/20:2(11Z,14Z)); PC(18:2(9Z,12Z)/20:3(8Z,11Z,14Z)); PC(18:2(9Z,12Z)/20:4(5Z,8Z,11Z,14Z)); PC(18:2(9Z,12Z)/20:4(8Z,11Z,14Z,17Z)); PC(18:2(9Z,12Z)/20:5(5Z,8Z,11Z,14Z,17Z)); PC(18:2(9Z,12Z)/22:0); PC(18:2(9Z,12Z)/22:1(13Z)); PC(18:2(9Z,12Z)/22:2(13Z,16Z)); PC(18:2(9Z,12Z)/22:4(7Z,10Z,13Z,16Z)); PC(18:2(9Z,12Z)/22:5(4Z,7Z,10Z,13Z,16Z)); PC(18:2(9Z,12Z)/22:5(7Z,10Z,13Z,16Z,19Z)); PC(18:2(9Z,12Z)/22:6(4Z,7Z,10Z,13Z,16Z,19Z)); PC(18:2(9Z,12Z)/24:0); PC(18:2(9Z,12Z)/24:1(15Z)); PC(18:2(9Z,12Z)/P-16:0); PC(18:2(9Z,12Z)/P-18:0); PC(18:2(9Z,12Z)/P-18:1(11Z)); PC(18:2(9Z,12Z)/P-18:1(9Z)); PC(18:3(6Z,9Z,12Z)/14:0); PC(18:3(6Z,9Z,12Z)/14:1(9Z)); PC(18:3(6Z,9Z,12Z)/15:0); PC(18:3(6Z,9Z,12Z)/16:0); PC(18:3(6Z,9Z,12Z)/16:1(9Z)); PC(18:3(6Z,9Z,12Z)/18:0); PC(18:3(6Z,9Z,12Z)/18:1(11Z)); PC(18:3(6Z,9Z,12Z)/18:1(9Z)); PC(18:3(6Z,9Z,12Z)/18:2(9Z,12Z)); PC(18:3(6Z,9Z,12Z)/18:3(6Z,9Z,12Z)); PC(18:3(6Z,9Z,12Z)/18:3(9Z,12Z,15Z)); PC(18:3(6Z,9Z,12Z)/18:4(6Z,9Z,12Z,15Z)); PC(18:3(6Z,9Z,12Z)/20:0); PC(18:3(6Z,9Z,12Z)/20:1(11Z)); PC(18:3(6Z,9Z,12Z)/20:2(11Z,14Z)); PC(18:3(6Z,9Z,12Z)/20:3(5Z,8Z,11Z)); PC(18:3(6Z,9Z,12Z)/20:3(8Z,11Z,14Z)); PC(18:3(6Z,9Z,12Z)/20:4(5Z,8Z,11Z,14Z)); PC(18:3(6Z,9Z,12Z)/20:4(8Z,11Z,14Z,17Z)); PC(18:3(6Z,9Z,12Z)/20:5(5Z,8Z,11Z,14Z,17Z)); PC(18:3(6Z,9Z,12Z)/22:0); PC(18:3(6Z,9Z,12Z)/22:1(13Z)); PC(18:3(6Z,9Z,12Z)/22:2(13Z,16Z)); PC(18:3(6Z,9Z,12Z)/22:4(7Z,10Z,13Z,16Z)); PC(18:3(6Z,9Z,12Z)/22:5(4Z,7Z,10Z,13Z,16Z)); PC(18:3(6Z,9Z,12Z)/22:5(7Z,10Z,13Z,16Z,19Z)); PC(18:3(6Z,9Z,12Z)/22:6(4Z,7Z,10Z,13Z,16Z,19Z)); PC(18:3(6Z,9Z,12Z)/24:0); PC(18:3(6Z,9Z,12Z)/24:1(15Z)); PC(18:3(6Z,9Z,12Z)/P-16:0); PC(18:3(6Z,9Z,12Z)/P-18:0); PC(18:3(6Z,9Z,12Z)/P-18:1(11Z)); PC(18:3(6Z,9Z,12Z)/P-18:1(9Z)); PC(18:3(9Z,12Z,15Z)/14:0); PC(18:3(9Z,12Z,15Z)/14:1(9Z)); PC(18:3(9Z,12Z,15Z)/15:0); PC(18:3(9Z,12Z,15Z)/16:0); PC(18:3(9Z,12Z,15Z)/16:1(9Z)); PC(18:3(9Z,12Z,15Z)/18:0); PC(18:3(9Z,12Z,15Z)/18:1(11Z)); PC(18:3(9Z,12Z,15Z)/18:1(9Z)); PC(18:3(9Z,12Z,15Z)/18:2(9Z,12Z)); PC(18:3(9Z,12Z,15Z)/18:3(6Z,9Z,12Z)); PC(18:3(9Z,12Z,15Z)/18:3(9Z,12Z,15Z)); PC(18:3(9Z,12Z,15Z)/18:4(6Z,9Z,12Z,15Z)); PC(18:3(9Z,12Z,15Z)/20:0); PC(18:3(9Z,12Z,15Z)/20:1(11Z)); PC(18:3(9Z,12Z,15Z)/20:2(11Z,14Z)); PC(18:3(9Z,12Z,15Z)/20:3(5Z,8Z,11Z)); PC(18:3(9Z,12Z,15Z)/20:3(8Z,11Z,14Z)); PC(18:3(9Z,12Z,15Z)/20:4(5Z,8Z,11Z,14Z)); PC(18:3(9Z,12Z,15Z)/20:4(8Z,11Z,14Z,17Z)); PC(18:3(9Z,12Z,15Z)/20:5(5Z,8Z,11Z,14Z,17Z)); PC(18:3(9Z,12Z,15Z)/22:0); PC(18:3(9Z,12Z,15Z)/22:1(13Z)); PC(18:3(9Z,12Z,15Z)/22:2(13Z,16Z)); PC(18:3(9Z,12Z,15Z)/22:4(7Z,10Z,13Z,16Z)); PC(18:3(9Z,12Z,15Z)/22:5(4Z,7Z,10Z,13Z,16Z)); PC(18:3(9Z,12Z,15Z)/22:5(7Z,10Z,13Z,16Z,19Z)); PC(18:3(9Z,12Z,15Z)/22:6(4Z,7Z,10Z,13Z,16Z,19Z)); PC(18:3(9Z,12Z,15Z)/24:0); PC(18:3(9Z,12Z,15Z)/24:1(15Z)); PC(18:3(9Z,12Z,15Z)/P-16:0); PC(18:3(9Z,12Z,15Z)/P-18:0); PC(18:3(9Z,12Z,15Z)/P-18:1(11Z)); PC(18:3(9Z,12Z,15Z)/P-18:1(9Z)); PC(18:4(6Z,9Z,12Z,15Z)/14:0); PC(18:4(6Z,9Z,12Z,15Z)/14:1(9Z)); PC(18:4(6Z,9Z,12Z,15Z)/15:0); PC(18:4(6Z,9Z,12Z,15Z)/16:0); PC(18:4(6Z,9Z,12Z,15Z)/16:1(9Z)); PC(18:4(6Z,9Z,12Z,15Z)/18:0); PC(18:4(6Z,9Z,12Z,15Z)/18:1(11Z)); PC(18:4(6Z,9Z,12Z,15Z)/18:1(9Z)); PC(18:4(6Z,9Z,12Z,15Z)/18:2(9Z,12Z)); PC(18:4(6Z,9Z,12Z,15Z)/18:3(6Z,9Z,12Z)); PC(18:4(6Z,9Z,12Z,15Z)/18:3(9Z,12Z,15Z)); PC(18:4(6Z,9Z,12Z,15Z)/18:4(6Z,9Z,12Z,15Z)); PC(18:4(6Z,9Z,12Z,15Z)/20:0); PC(18:4(6Z,9Z,12Z,15Z)/20:1(11Z)); PC(18:4(6Z,9Z,12Z,15Z)/20:2(11Z,14Z)); PC(18:4(6Z,9Z,12Z,15Z)/20:3(5Z,8Z,11Z)); PC(18:4(6Z,9Z,12Z,15Z)/20:3(8Z,11Z,14Z)); PC(18:4(6Z,9Z,12Z,15Z)/20:4(5Z,8Z,11Z,14Z)); PC(18:4(6Z,9Z,12Z,15Z)/20:4(8Z,11Z,14Z,17Z)); PC(18:4(6Z,9Z,12Z,15Z)/20:5(5Z,8Z,11Z,14Z,17Z)); PC(18:4(6Z,9Z,12Z,15Z)/22:0); PC(18:4(6Z,9Z,12Z,15Z)/22:1(13Z)); PC(18:4(6Z,9Z,12Z,15Z)/22:2(13Z,16Z)); PC(18:4(6Z,9Z,12Z,15Z)/22:4(7Z,10Z,13Z,16Z)); PC(18:4(6Z,9Z,12Z,15Z)/22:5(4Z,7Z,10Z,13Z,16Z)); PC(18:4(6Z,9Z,12Z,15Z)/22:5(7Z,10Z,13Z,16Z,19Z)); PC(18:4(6Z,9Z,12Z,15Z)/22:6(4Z,7Z,10Z,13Z,16Z,19Z)); PC(18:4(6Z,9Z,12Z,15Z)/24:0); PC(18:4(6Z,9Z,12Z,15Z)/24:1(15Z)); PC(18:4(6Z,9Z,12Z,15Z)/P-16:0); PC(18:4(6Z,9Z,12Z,15Z)/P-18:0); PC(18:4(6Z,9Z,12Z,15Z)/P-18:1(11Z)); PC(18:4(6Z,9Z,12Z,15Z)/P-18:1(9Z)); PC(20:0/14:0); PC(20:0/14:1(9Z)); PC(20:0/15:0); PC(20:0/16:0); PC(20:0/16:1(9Z)); PC(20:0/18:0); PC(20:0/18:1(11Z)); PC(20:0/18:1(9Z)); PC(20:0/18:2(9Z,12Z)); PC(20:0/18:3(6Z,9Z,12Z)); PC(20:0/18:3(9Z,12Z,15Z)); PC(20:0/18:4(6Z,9Z,12Z,15Z)); PC(20:0/20:0); PC(20:0/20:1(11Z)); PC(20:0/20:2(11Z,14Z)); PC(20:0/20:3(5Z,8Z,11Z)); PC(20:0/20:3(8Z,11Z,14Z)); PC(20:0/20:4(5Z,8Z,11Z,14Z)); PC(20:0/20:4(8Z,11Z,14Z,17Z)); PC(20:0/20:5(5Z,8Z,11Z,14Z,17Z)); PC(20:0/22:0); PC(20:0/22:1(13Z)); PC(20:0/22:2(13Z,16Z)); PC(20:0/22:4(7Z,10Z,13Z,16Z)); PC(20:0/22:5(4Z,7Z,10Z,13Z,16Z)); PC(20:0/22:5(7Z,10Z,13Z,16Z,19Z)); PC(20:0/22:6(4Z,7Z,10Z,13Z,16Z,19Z)); PC(20:0/24:0); PC(20:0/24:1(15Z)); PC(20:0/P-16:0); PC(20:0/P-18:0); PC(20:0/P-18:1(11Z)); PC(20:0/P-18:1(9Z)); PC(20:1(11Z)/14:0); PC(20:1(11Z)/14:1(9Z)); PC(20:1(11Z)/15:0); PC(20:1(11Z)/16:0); PC(20:1(11Z)/16:1(9Z)); PC(20:1(11Z)/18:0); PC(20:1(11Z)/18:1(11Z)); PC(20:1(11Z)/18:1(9Z)); PC(20:1(11Z)/18:2(9Z,12Z)); PC(20:1(11Z)/18:3(6Z,9Z,12Z)); PC(20:1(11Z)/18:3(9Z,12Z,15Z)); PC(20:1(11Z)/18:4(6Z,9Z,12Z,15Z)); PC(20:1(11Z)/20:0); PC(20:1(11Z)/20:1(11Z)); PC(20:1(11Z)/20:2(11Z,14Z)); PC(20:1(11Z)/20:3(5Z,8Z,11Z)); PC(20:1(11Z)/20:3(8Z,11Z,14Z)); PC(20:1(11Z)/20:4(5Z,8Z,11Z,14Z)); PC(20:1(11Z)/20:4(8Z,11Z,14Z,17Z)); PC(20:1(11Z)/20:5(5Z,8Z,11Z,14Z,17Z)); PC(20:1(11Z)/22:0); PC(20:1(11Z)/22:1(13Z)); PC(20:1(11Z)/22:2(13Z,16Z)); PC(20:1(11Z)/22:4(7Z,10Z,13Z,16Z)); PC(20:1(11Z)/22:5(4Z,7Z,10Z,13Z,16Z)); PC(20:1(11Z)/22:5(7Z,10Z,13Z,16Z,19Z)); PC(20:1(11Z)/22:6(4Z,7Z,10Z,13Z,16Z,19Z)); PC(20:1(11Z)/24:0); PC(20:1(11Z)/24:1(15Z)); PC(20:1(11Z)/P-16:0); PC(20:1(11Z)/P-18:0); PC(20:1(11Z)/P-18:1(11Z)); PC(20:1(11Z)/P-18:1(9Z)); PC(20:2(11Z,14Z)/14:0); PC(20:2(11Z,14Z)/14:1(9Z)); PC(20:2(11Z,14Z)/15:0); PC(20:2(11Z,14Z)/16:0); PC(20:2(11Z,14Z)/16:1(9Z)); PC(20:2(11Z,14Z)/18:0); PC(20:2(11Z,14Z)/18:1(11Z)); PC(20:2(11Z,14Z)/18:1(9Z)); PC(20:2(11Z,14Z)/18:2(9Z,12Z)); PC(20:2(11Z,14Z)/18:3(6Z,9Z,12Z)); PC(20:2(11Z,14Z)/18:3(9Z,12Z,15Z)); PC(20:2(11Z,14Z)/18:4(6Z,9Z,12Z,15Z)); PC(20:2(11Z,14Z)/20:0); PC(20:2(11Z,14Z)/20:1(11Z)); PC(20:2(11Z,14Z)/20:2(11Z,14Z)); PC(20:2(11Z,14Z)/20:3(5Z,8Z,11Z)); PC(20:2(11Z,14Z)/20:3(8Z,11Z,14Z)); PC(20:2(11Z,14Z)/20:4(5Z,8Z,11Z,14Z)); PC(20:2(11Z,14Z)/20:4(8Z,11Z,14Z,17Z)); PC(20:2(11Z,14Z)/20:5(5Z,8Z,11Z,14Z,17Z)); PC(20:2(11Z,14Z)/22:0); PC(20:2(11Z,14Z)/22:1(13Z)); PC(20:2(11Z,14Z)/22:2(13Z,16Z)); PC(20:2(11Z,14Z)/22:4(7Z,10Z,13Z,16Z)); PC(20:2(11Z,14Z)/22:5(4Z,7Z,10Z,13Z,16Z)); PC(20:2(11Z,14Z)/22:5(7Z,10Z,13Z,16Z,19Z)); PC(20:2(11Z,14Z)/22:6(4Z,7Z,10Z,13Z,16Z,19Z)); PC(20:2(11Z,14Z)/24:0); PC(20:2(11Z,14Z)/24:1(15Z)); PC(20:2(11Z,14Z)/P-16:0); PC(20:2(11Z,14Z)/P-18:0); PC(20:2(11Z,14Z)/P-18:1(11Z)); PC(20:2(11Z,14Z)/P-18:1(9Z)); PC(20:3(5Z,8Z,11Z)/14:0); PC(20:3(5Z,8Z,11Z)/14:1(9Z)); PC(20:3(5Z,8Z,11Z)/15:0); PC(20:3(5Z,8Z,11Z)/16:0); PC(20:3(5Z,8Z,11Z)/16:1(9Z)); PC(20:3(5Z,8Z,11Z)/18:0); PC(20:3(5Z,8Z,11Z)/18:1(11Z)); PC(20:3(5Z,8Z,11Z)/18:1(9Z)); PC(20:3(5Z,8Z,11Z)/18:2(9Z,12Z)); PC(20:3(5Z,8Z,11Z)/18:3(6Z,9Z,12Z)); PC(20:3(5Z,8Z,11Z)/18:3(9Z,12Z,15Z)); PC(20:3(5Z,8Z,11Z)/18:4(6Z,9Z,12Z,15Z)); PC(20:3(5Z,8Z,11Z)/20:0); PC(20:3(5Z,8Z,11Z)/20:1(11Z)); PC(20:3(5Z,8Z,11Z)/20:2(11Z,14Z)); PC(20:3(5Z,8Z,11Z)/20:3(5Z,8Z,11Z)); PC(20:3(5Z,8Z,11Z)/20:3(8Z,11Z,14Z)); PC(20:3(5Z,8Z,11Z)/20:4(5Z,8Z,11Z,14Z)); PC(20:3(5Z,8Z,11Z)/20:4(8Z,11Z,14Z,17Z)); PC(20:3(5Z,8Z,11Z)/20:5(5Z,8Z,11Z,14Z,17Z)); PC(20:3(5Z,8Z,11Z)/22:0); PC(20:3(5Z,8Z,11Z)/22:1(13Z)); PC(20:3(5Z,8Z,11Z)/22:2(13Z,16Z)); PC(20:3(5Z,8Z,11Z)/22:4(7Z,10Z,13Z,16Z)); PC(20:3(5Z,8Z,11Z)/22:5(4Z,7Z,10Z,13Z,16Z)); PC(20:3(5Z,8Z,11Z)/22:5(7Z,10Z,13Z,16Z,19Z)); PC(20:3(5Z,8Z,11Z)/22:6(4Z,7Z,10Z,13Z,16Z,19Z)); PC(20:3(5Z,8Z,11Z)/24:0); PC(20:3(5Z,8Z,11Z)/24:1(15Z)); PC(20:3(5Z,8Z,11Z)/P-16:0); PC(20:3(5Z,8Z,11Z)/P-18:0); PC(20:3(5Z,8Z,11Z)/P-18:1(11Z)); PC(20:3(5Z,8Z,11Z)/P-18:1(9Z)); PC(20:3(8Z,11Z,14Z)/14:0); PC(20:3(8Z,11Z,14Z)/14:1(9Z)); PC(20:3(8Z,11Z,14Z)/15:0); PC(20:3(8Z,11Z,14Z)/16:0); PC(20:3(8Z,11Z,14Z)/16:1(9Z)); PC(20:3(8Z,11Z,14Z)/18:0); PC(20:3(8Z,11Z,14Z)/18:1(11Z)); PC(20:3(8Z,11Z,14Z)/18:1(9Z)); PC(20:3(8Z,11Z,14Z)/18:2(9Z,12Z)); PC(20:3(8Z,11Z,14Z)/18:3(6Z,9Z,12Z)); PC(20:3(8Z,11Z,14Z)/18:3(9Z,12Z,15Z)); PC(20:3(8Z,11Z,14Z)/18:4(6Z,9Z,12Z,15Z)); PC(20:3(8Z,11Z,14Z)/20:0); PC(20:3(8Z,11Z,14Z)/20:2(11Z,14Z)); PC(20:3(8Z,11Z,14Z)/20:3(5Z,8Z,11Z)); PC(20:3(8Z,11Z,14Z)/20:3(8Z,11Z,14Z)); PC(20:3(8Z,11Z,14Z)/20:4(5Z,8Z,11Z,14Z)); PC(20:3(8Z,11Z,14Z)/20:4(8Z,11Z,14Z,17Z)); PC(20:3(8Z,11Z,14Z)/20:5(5Z,8Z,11Z,14Z,17Z)); PC(20:3(8Z,11Z,14Z)/22:0); PC(20:3(8Z,11Z,14Z)/22:1(13Z)); PC(20:3(8Z,11Z,14Z)/22:2(13Z,16Z)); PC(20:3(8Z,11Z,14Z)/22:4(7Z,10Z,13Z,16Z)); PC(20:3(8Z,11Z,14Z)/22:5(4Z,7Z,10Z,13Z,16Z)); PC(20:3(8Z,11Z,14Z)/22:5(7Z,10Z,13Z,16Z,19Z)); PC(20:3(8Z,11Z,14Z)/22:6(4Z,7Z,10Z,13Z,16Z,19Z)); PC(20:3(8Z,11Z,14Z)/24:0); PC(20:3(8Z,11Z,14Z)/24:1(15Z)); PC(20:3(8Z,11Z,14Z)/P-16:0); PC(20:3(8Z,11Z,14Z)/P-18:0); PC(20:3(8Z,11Z,14Z)/P-18:1(11Z)); PC(20:3(8Z,11Z,14Z)/P-18:1(9Z)); PC(20:4(5Z,8Z,11Z,14Z)/14:0); PC(20:4(5Z,8Z,11Z,14Z)/14:1(9Z)); PC(20:4(5Z,8Z,11Z,14Z)/15:0); PC(20:4(5Z,8Z,11Z,14Z)/16:0); PC(20:4(5Z,8Z,11Z,14Z)/16:1(9Z)); PC(20:4(5Z,8Z,11Z,14Z)/18:0); PC(20:4(5Z,8Z,11Z,14Z)/18:1(11Z)); PC(20:4(5Z,8Z,11Z,14Z)/18:1(9Z)); PC(20:4(5Z,8Z,11Z,14Z)/18:2(9Z,12Z)); PC(20:4(5Z,8Z,11Z,14Z)/18:3(6Z,9Z,12Z)); PC(20:4(5Z,8Z,11Z,14Z)/18:3(9Z,12Z,15Z)); PC(20:4(5Z,8Z,11Z,14Z)/18:4(6Z,9Z,12Z,15Z)); PC(20:4(5Z,8Z,11Z,14Z)/20:0); PC(20:4(5Z,8Z,11Z,14Z)/20:1(11Z)); PC(20:4(5Z,8Z,11Z,14Z)/20:2(11Z,14Z)); PC(20:4(5Z,8Z,11Z,14Z)/20:3(5Z,8Z,11Z)); PC(20:4(5Z,8Z,11Z,14Z)/20:3(8Z,11Z,14Z)); PC(20:4(5Z,8Z,11Z,14Z)/20:4(5Z,8Z,11Z,14Z)); PC(20:4(5Z,8Z,11Z,14Z)/20:4(8Z,11Z,14Z,17Z)); PC(20:4(5Z,8Z,11Z,14Z)/20:5(5Z,8Z,11Z,14Z,17Z)); PC(20:4(5Z,8Z,11Z,14Z)/22:0); PC(20:4(5Z,8Z,11Z,14Z)/22:1(13Z)); PC(20:4(5Z,8Z,11Z,14Z)/22:2(13Z,16Z)); PC(20:4(5Z,8Z,11Z,14Z)/22:4(7Z,10Z,13Z,16Z)); PC(20:4(5Z,8Z,11Z,14Z)/22:5(4Z,7Z,10Z,13Z,16Z)); PC(20:4(5Z,8Z,11Z,14Z)/22:5(7Z,10Z,13Z,16Z,19Z)); PC(20:4(5Z,8Z,11Z,14Z)/22:6(4Z,7Z,10Z,13Z,16Z,19Z)); PC(20:4(5Z,8Z,11Z,14Z)/24:0); PC(20:4(5Z,8Z,11Z,14Z)/24:1(15Z)); PC(20:4(5Z,8Z,11Z,14Z)/P-16:0); PC(20:4(5Z,8Z,11Z,14Z)/P-18:0); PC(20:4(5Z,8Z,11Z,14Z)/P-18:1(11Z)); PC(20:4(5Z,8Z,11Z,14Z)/P-18:1(9Z)); PC(20:4(8Z,11Z,14Z,17Z)/14:0); PC(20:4(8Z,11Z,14Z,17Z)/14:1(9Z)); PC(20:4(8Z,11Z,14Z,17Z)/15:0); PC(20:4(8Z,11Z,14Z,17Z)/16:0); PC(20:4(8Z,11Z,14Z,17Z)/16:1(9Z)); PC(20:4(8Z,11Z,14Z,17Z)/18:0); PC(20:4(8Z,11Z,14Z,17Z)/18:1(11Z)); PC(20:4(8Z,11Z,14Z,17Z)/18:1(9Z)); PC(20:4(8Z,11Z,14Z,17Z)/18:2(9Z,12Z)); PC(20:4(8Z,11Z,14Z,17Z)/18:3(6Z,9Z,12Z)); PC(20:4(8Z,11Z,14Z,17Z)/18:3(9Z,12Z,15Z)); PC(20:4(8Z,11Z,14Z,17Z)/18:4(6Z,9Z,12Z,15Z)); PC(20:4(8Z,11Z,14Z,17Z)/20:0); PC(20:4(8Z,11Z,14Z,17Z)/20:1(11Z)); PC(20:4(8Z,11Z,14Z,17Z)/20:2(11Z,14Z)); PC(20:4(8Z,11Z,14Z,17Z)/20:3(5Z,8Z,11Z)); PC(20:4(8Z,11Z,14Z,17Z)/20:3(8Z,11Z,14Z)); PC(20:4(8Z,11Z,14Z,17Z)/20:4(5Z,8Z,11Z,14Z)); PC(20:4(8Z,11Z,14Z,17Z)/20:4(8Z,11Z,14Z,17Z)); PC(20:4(8Z,11Z,14Z,17Z)/20:5(5Z,8Z,11Z,14Z,17Z)); PC(20:4(8Z,11Z,14Z,17Z)/22:0); PC(20:4(8Z,11Z,14Z,17Z)/22:1(13Z)); PC(20:4(8Z,11Z,14Z,17Z)/22:2(13Z,16Z)); PC(20:4(8Z,11Z,14Z,17Z)/22:4(7Z,10Z,13Z,16Z)); PC(20:4(8Z,11Z,14Z,17Z)/22:5(4Z,7Z,10Z,13Z,16Z)); PC(20:4(8Z,11Z,14Z,17Z)/22:5(7Z,10Z,13Z,16Z,19Z)); PC(20:4(8Z,11Z,14Z,17Z)/22:6(4Z,7Z,10Z,13Z,16Z,19Z)); PC(20:4(8Z,11Z,14Z,17Z)/24:0); PC(20:4(8Z,11Z,14Z,17Z)/24:1(15Z)); PC(20:4(8Z,11Z,14Z,17Z)/P-16:0); PC(20:4(8Z,11Z,14Z,17Z)/P-18:0); PC(20:4(8Z,11Z,14Z,17Z)/P-18:1(11Z)); PC(20:4(8Z,11Z,14Z,17Z)/P-18:1(9Z)); PC(20:5(5Z,8Z,11Z,14Z,17Z)/14:0); PC(20:5(5Z,8Z,11Z,14Z,17Z)/14:1(9Z)); PC(20:5(5Z,8Z,11Z,14Z,17Z)/15:0); PC(20:5(5Z,8Z,11Z,14Z,17Z)/16:0); PC(20:5(5Z,8Z,11Z,14Z,17Z)/16:1(9Z)); PC(20:5(5Z,8Z,11Z,14Z,17Z)/18:0); PC(20:5(5Z,8Z,11Z,14Z,17Z)/18:1(11Z)); PC(20:5(5Z,8Z,11Z,14Z,17Z)/18:1(9Z)); PC(20:5(5Z,8Z,11Z,14Z,17Z)/18:2(9Z,12Z)); PC(20:5(5Z,8Z,11Z,14Z,17Z)/18:3(6Z,9Z,12Z)); PC(20:5(5Z,8Z,11Z,14Z,17Z)/18:3(9Z,12Z,15Z)); PC(20:5(5Z,8Z,11Z,14Z,17Z)/18:4(6Z,9Z,12Z,15Z)); PC(20:5(5Z,8Z,11Z,14Z,17Z)/20:0); PC(20:5(5Z,8Z,11Z,14Z,17Z)/20:1(11Z)); PC(20:5(5Z,8Z,11Z,14Z,17Z)/20:2(11Z,14Z)); PC(20:5(5Z,8Z,11Z,14Z,17Z)/20:3(5Z,8Z,11Z)); PC(20:5(5Z,8Z,11Z,14Z,17Z)/20:3(8Z,11Z,14Z)); PC(20:5(5Z,8Z,11Z,14Z,17Z)/20:4(5Z,8Z,11Z,14Z)); PC(20:5(5Z,8Z,11Z,14Z,17Z)/20:4(8Z,11Z,14Z,17Z)); PC(20:5(5Z,8Z,11Z,14Z,17Z)/20:5(5Z,8Z,11Z,14Z,17Z)); PC(20:5(5Z,8Z,11Z,14Z,17Z)/22:0); PC(20:5(5Z,8Z,11Z,14Z,17Z)/22:1(13Z)); PC(20:5(5Z,8Z,11Z,14Z,17Z)/22:2(13Z,16Z)); PC(20:5(5Z,8Z,11Z,14Z,17Z)/22:4(7Z,10Z,13Z,16Z)); PC(20:5(5Z,8Z,11Z,14Z,17Z)/22:5(4Z,7Z,10Z,13Z,16Z)); PC(20:5(5Z,8Z,11Z,14Z,17Z)/22:5(7Z,10Z,13Z,16Z,19Z)); PC(20:5(5Z,8Z,11Z,14Z,17Z)/22:6(4Z,7Z,10Z,13Z,16Z,19Z)); PC(20:5(5Z,8Z,11Z,14Z,17Z)/24:0); PC(20:5(5Z,8Z,11Z,14Z,17Z)/24:1(15Z)); PC(20:5(5Z,8Z,11Z,14Z,17Z)/P-16:0); PC(20:5(5Z,8Z,11Z,14Z,17Z)/P-18:0); PC(20:5(5Z,8Z,11Z,14Z,17Z)/P-18:1(11Z)); PC(20:5(5Z,8Z,11Z,14Z,17Z)/P-18:1(9Z)); PC(22:0/14:0); PC(22:0/14:1(9Z)); PC(22:0/15:0); PC(22:0/16:0); PC(22:0/16:1(9Z)); PC(22:0/18:0); PC(22:0/18:1(11Z)); PC(22:0/18:1(9Z)); PC(22:0/18:2(9Z,12Z)); PC(22:0/18:3(6Z,9Z,12Z)); PC(22:0/18:3(9Z,12Z,15Z)); PC(22:0/18:4(6Z,9Z,12Z,15Z)); PC(22:0/20:0); PC(22:0/20:1(11Z)); PC(22:0/20:2(11Z,14Z)); PC(22:0/20:3(5Z,8Z,11Z)); PC(22:0/20:3(8Z,11Z,14Z)); PC(22:0/20:4(5Z,8Z,11Z,14Z)); PC(22:0/20:4(8Z,11Z,14Z,17Z)); PC(22:0/20:5(5Z,8Z,11Z,14Z,17Z)); PC(22:0/22:0); PC(22:0/22:1(13Z)); PC(22:0/22:2(13Z,16Z)); PC(22:0/22:4(7Z,10Z,13Z,16Z)); PC(22:0/22:5(4Z,7Z,10Z,13Z,16Z)); PC(22:0/22:5(7Z,10Z,13Z,16Z,19Z)); PC(22:0/22:6(4Z,7Z,10Z,13Z,16Z,19Z)); PC(22:0/24:0); PC(22:0/24:1(15Z)); PC(22:0/P-16:0); PC(22:0/P-18:0); PC(22:0/P-18:1(11Z)); PC(22:0/P-18:1(9Z)); PC(22:1(13Z)/14:0); PC(22:1(13Z)/14:1(9Z)); PC(22:1(13Z)/15:0); PC(22:1(13Z)/16:0); PC(22:1(13Z)/16:1(9Z)); PC(22:1(13Z)/18:0); PC(22:1(13Z)/18:1(9Z)); PC(22:1(13Z)/18:2(9Z,12Z)); PC(22:1(13Z)/18:3(6Z,9Z,12Z)); PC(22:1(13Z)/18:3(9Z,12Z,15Z)); PC(22:1(13Z)/18:4(6Z,9Z,12Z,15Z)); PC(22:1(13Z)/20:0); PC(22:1(13Z)/20:1(11Z)); PC(22:1(13Z)/20:2(11Z,14Z)); PC(22:1(13Z)/20:3(5Z,8Z,11Z)); PC(22:1(13Z)/20:3(8Z,11Z,14Z)); PC(22:1(13Z)/20:4(5Z,8Z,11Z,14Z)); PC(22:1(13Z)/20:4(8Z,11Z,14Z,17Z)); PC(22:1(13Z)/20:5(5Z,8Z,11Z,14Z,17Z)); PC(22:1(13Z)/22:0); PC(22:1(13Z)/22:1(13Z)); PC(22:1(13Z)/22:2(13Z,16Z)); PC(22:1(13Z)/22:4(7Z,10Z,13Z,16Z)); PC(22:1(13Z)/22:5(4Z,7Z,10Z,13Z,16Z)); PC(22:1(13Z)/22:5(7Z,10Z,13Z,16Z,19Z)); PC(22:1(13Z)/22:6(4Z,7Z,10Z,13Z,16Z,19Z)); PC(22:1(13Z)/24:0); PC(22:1(13Z)/24:1(15Z)); PC(22:1(13Z)/P-16:0); PC(22:1(13Z)/P-18:0); PC(22:1(13Z)/P-18:1(11Z)); PC(22:1(13Z)/P-18:1(9Z)); PC(22:2(13Z,16Z)/14:0); PC(22:2(13Z,16Z)/14:1(9Z)); PC(22:2(13Z,16Z)/15:0); PC(22:2(13Z,16Z)/16:0); PC(22:2(13Z,16Z)/16:1(9Z)); PC(22:2(13Z,16Z)/18:0); PC(22:2(13Z,16Z)/18:1(11Z)); PC(22:2(13Z,16Z)/18:1(9Z)); PC(22:2(13Z,16Z)/18:2(9Z,12Z)); PC(22:2(13Z,16Z)/18:3(6Z,9Z,12Z)); PC(22:2(13Z,16Z)/18:3(9Z,12Z,15Z)); PC(22:2(13Z,16Z)/18:4(6Z,9Z,12Z,15Z)); PC(22:2(13Z,16Z)/20:0); PC(22:2(13Z,16Z)/20:1(11Z)); PC(22:2(13Z,16Z)/20:2(11Z,14Z)); PC(22:2(13Z,16Z)/20:3(5Z,8Z,11Z)); PC(22:2(13Z,16Z)/20:3(8Z,11Z,14Z)); PC(22:2(13Z,16Z)/20:4(5Z,8Z,11Z,14Z)); PC(22:2(13Z,16Z)/20:4(8Z,11Z,14Z,17Z)); PC(22:2(13Z,16Z)/20:5(5Z,8Z,11Z,14Z,17Z)); PC(22:2(13Z,16Z)/22:0); PC(22:2(13Z,16Z)/22:1(13Z)); PC(22:2(13Z,16Z)/22:2(13Z,16Z)); PC(22:2(13Z,16Z)/22:4(7Z,10Z,13Z,16Z)); PC(22:2(13Z,16Z)/22:5(4Z,7Z,10Z,13Z,16Z)); PC(22:2(13Z,16Z)/22:5(7Z,10Z,13Z,16Z,19Z)); PC(22:2(13Z,16Z)/22:6(4Z,7Z,10Z,13Z,16Z,19Z)); PC(22:2(13Z,16Z)/24:0); PC(22:2(13Z,16Z)/24:1(15Z)); PC(22:2(13Z,16Z)/P-16:0); PC(22:2(13Z,16Z)/P-18:0); PC(22:2(13Z,16Z)/P-18:1(11Z)); PC(22:2(13Z,16Z)/P-18:1(9Z)); PC(22:4(7Z,10Z,13Z,16Z)/14:0); PC(22:4(7Z,10Z,13Z,16Z)/14:1(9Z)); PC(22:4(7Z,10Z,13Z,16Z)/15:0)